2-aminophenol degradation in an organism that the file does not name
Subsystem of halo_metacycmodel_80 (Halo-GEM), a genome-scale metabolic model of an organism that the file does not name. It holds 3 reactions and 3 genes.

reaction | equation | compartment | EC | gene rule | PMID
2-aminomuconic 6-semialdehyde dehydrogenase;2-aminomuconate-semialdehyde dehydrogenase;2-aminomuconate semialdehyde dehydrogenase;2-aminomucoate semialdehyde dehydrogenase;2-aminomuconate 6-semialdehyde dehydrogenase | (2Z,4E)-2-amino-6-oxohexa-2,4-dienoate + NAD+ + H2O => (2Z,4E)-2-aminomuconate + NADH + H+ | system | 1.2.1.32 | g2369 | -
2-aminomuconate deaminase | (2Z,4E)-2-aminomuconate + H2O => ammonium + (3E)-2-oxohex-3-enedioate | system | 3.5.99.5 | g2374 | -
2-oxo-3-hexenedioate decarboxylase | (3E)-2-oxohex-3-enedioate + H+ => CO2 + (2Z)-2-hydroxypenta-2,4-dienoate | system | 4.1.1.77 | g2373 | -

Genes: g2373, g2374, g2369